One subsystem of Oleispira_sp_MAG_01_testmultiplegenomes (TheMEMOLab/SalmonMicrobialGenomeAtlas_SMGA), a genome-scale metabolic model of an organism or community that the file does not name: 3 reactions and 2 genes.

1. Cyanate C-N-lyase
   Cyanate + proton + Bicarbonate <-> Carbamate + Carbon dioxide  (cytosol)
   Genes: Oleispira_sp._MAG_01__testmultiplegenomes.RAST.CDS.902

2. nitric oxide dioxygenase, EC 1.14.12.17
   Nicotinamide adenine dinucleotide - reduced + 2 Nitric oxide + 2 O2 -> proton + Nicotinamide adenine dinucleotide + 2 Nitrate  (cytosol)
   Genes: Oleispira_sp._MAG_01__testmultiplegenomes.RAST.CDS.924

3. nitric oxide dioxygenase, EC 1.14.12.17
   Nicotinamide adenine dinucleotide phosphate - reduced + 2 Nitric oxide + 2 O2 -> proton + Nicotinamide adenine dinucleotide phosphate + 2 Nitrate  (cytosol)
   Genes: Oleispira_sp._MAG_01__testmultiplegenomes.RAST.CDS.924

Subsystem: Nitrogen metabolism